Biosynthesis of nucleotide sugars - Acinetobacter baumannii TCDC-AB0715
KEGG pathway abd01250
Organism: Acinetobacter baumannii TCDC-AB0715 (Prokaryotes > Bacteria > other Gammaproteobacteria > Acinetobacter)
Genes are placed on KEGG's reference pathway by orthology. The organism may not use every step.
Class: Pathway map

UDP-MurNAc biosynthesis, Fru-6P => UDP-MurNAc (module M00995, complete in this genome):
1) D-Fructose 6-phosphate => D-Glucosamine 6-phosphate. L-Glutamine + D-Fructose 6-phosphate <=> L-Glutamate + D-Glucosamine 6-phosphate (R00768, EC 2.6.1.16). Catalysed by glutamine---fructose-6-phosphate transaminase (isomerizing): ABTW07_3801.
2) D-Glucosamine 6-phosphate => alpha-D-Glucosamine 1-phosphate. alpha-D-Glucosamine 1-phosphate <=> D-Glucosamine 6-phosphate (R02060, EC 5.4.2.10). Catalysed by phosphoglucosamine mutase: glmM (ABTW07_3725).
3) alpha-D-Glucosamine 1-phosphate => N-Acetyl-alpha-D-glucosamine 1-phosphate. Acetyl-CoA + alpha-D-Glucosamine 1-phosphate <=> CoA + N-Acetyl-alpha-D-glucosamine 1-phosphate (R05332, EC 2.3.1.157). Catalysed by bifunctional UDP-N-acetylglucosamine pyrophosphorylase / glucosamine-1-phosphate N-acetyltransferase: ABTW07_3800.
4) N-Acetyl-alpha-D-glucosamine 1-phosphate => UDP-N-acetyl-alpha-D-glucosamine. UTP + N-Acetyl-alpha-D-glucosamine 1-phosphate <=> Diphosphate + UDP-N-acetyl-alpha-D-glucosamine (R00416, EC 2.7.7.23). Catalysed by bifunctional UDP-N-acetylglucosamine pyrophosphorylase / glucosamine-1-phosphate N-acetyltransferase: ABTW07_3800.
5) UDP-N-acetyl-alpha-D-glucosamine => UDP-N-acetyl-3-(1-carboxyvinyl)-D-glucosamine. Phosphoenolpyruvate + UDP-N-acetyl-alpha-D-glucosamine <=> UDP-N-acetyl-3-(1-carboxyvinyl)-D-glucosamine + Orthophosphate (R00660, EC 2.5.1.7). Catalysed by UDP-N-acetylglucosamine 1-carboxyvinyltransferase: murA (ABTW07_0661).
6) UDP-N-acetyl-3-(1-carboxyvinyl)-D-glucosamine => UDP-N-acetylmuramate. UDP-N-acetylmuramate + NAD+ <=> UDP-N-acetyl-3-(1-carboxyvinyl)-D-glucosamine + NADH + H+ (R03191, EC 1.3.1.98). Catalysed by UDP-N-acetylmuramate dehydrogenase: murB (ABTW07_2441). Alternatively: UDP-N-acetylmuramate + NADP+ <=> UDP-N-acetyl-3-(1-carboxyvinyl)-D-glucosamine + NADPH + H+ (R03192, EC 1.3.1.98). Catalysed by UDP-N-acetylmuramate dehydrogenase: murB.

CMP-KDO biosynthesis, ribulose-5P => CMP-KDO (module M00063, complete in this genome):
1) D-Ribulose 5-phosphate => D-Arabinose 5-phosphate. D-Arabinose 5-phosphate <=> D-Ribulose 5-phosphate (R01530, EC 5.3.1.13). Catalysed by arabinose-5-phosphate isomerase: ABTW07_1408.
2) D-Arabinose 5-phosphate => 3-Deoxy-D-manno-octulosonate 8-phosphate. 3-Deoxy-D-manno-octulosonate 8-phosphate + Orthophosphate <=> Phosphoenolpyruvate + D-Arabinose 5-phosphate + H2O (R03254, EC 2.5.1.55). Catalysed by 2-dehydro-3-deoxyphosphooctonate aldolase (KDO 8-P synthase): ABTW07_2220.
3) 3-Deoxy-D-manno-octulosonate 8-phosphate => 3-Deoxy-D-manno-octulosonate. 3-Deoxy-D-manno-octulosonate 8-phosphate + H2O <=> 3-Deoxy-D-manno-octulosonate + Orthophosphate (R03350, EC 3.1.3.45). Catalysed by 3-deoxy-D-manno-octulosonate 8-phosphate phosphatase (KDO 8-P phosphatase): ABTW07_1409.
4) 3-Deoxy-D-manno-octulosonate => CMP-3-deoxy-D-manno-octulosonate. CTP + 3-Deoxy-D-manno-octulosonate <=> Diphosphate + CMP-3-deoxy-D-manno-octulosonate (R03351, EC 2.7.7.38). Catalysed by 3-deoxy-manno-octulosonate cytidylyltransferase (CMP-KDO synthetase): ABTW07_1821.

UDP-MurNAc biosynthesis, anhMurNAc => UDP-MurNAc (module M00996, complete in this genome):
1) 1,6-Anhydro-N-acetyl-beta-muramate => N-Acetylmuramic acid 6-phosphate. ATP + 1,6-Anhydro-N-acetyl-beta-muramate + H2O <=> ADP + N-Acetylmuramic acid 6-phosphate (R12755, EC 2.7.1.170). Catalysed by anhydro-N-acetylmuramic acid kinase: anmK (ABTW07_3866).
2) N-Acetylmuramic acid 6-phosphate => N-Acetylmuramate. N-Acetylmuramic acid 6-phosphate + H2O <=> N-Acetylmuramate + Orthophosphate (R11785, EC 3.1.3.105). Catalysed by N-acetyl-D-muramate 6-phosphate phosphatase: ABTW07_0064.
3) N-Acetylmuramate => N-Acetylmuramic acid alpha-1-phosphate. N-Acetylmuramate + ATP <=> N-Acetylmuramic acid alpha-1-phosphate + ADP (R11024, EC 2.7.1.221). Catalysed by N-acetylmuramate 1-kinase: ABTW07_1812.
4) N-Acetylmuramic acid alpha-1-phosphate => UDP-N-acetylmuramate. N-Acetylmuramic acid alpha-1-phosphate + UTP <=> UDP-N-acetylmuramate + Diphosphate (R11025, EC 2.7.7.99). Catalysed by N-acetyl-alpha-D-muramate 1-phosphate uridylyltransferase: ABTW07_1813.

UDP-Glc biosynthesis, Glc => UDP-Glc (module M00549, partly present):
1) alpha-D-Glucose => alpha-D-Glucose 6-phosphate. Reaction R01786 or R02189. No gene is listed for this step.
2) alpha-D-Glucose 6-phosphate => D-Glucose 1-phosphate. D-Glucose 1-phosphate <=> alpha-D-Glucose 6-phosphate (R00959, EC 5.4.2.2). Catalysed by phosphomannomutase / phosphoglucomutase: ABTW07_0867.
3) D-Glucose 1-phosphate => UDP-glucose. UTP + D-Glucose 1-phosphate <=> Diphosphate + UDP-glucose (R00289, EC 2.7.7.9). Catalysed by UTP--glucose-1-phosphate uridylyltransferase: ABTW07_0096.

UDP-GalNAcA biosynthesis, UDP-GlcNAc => UDP-GalNAcA (module M01036, partly present):
1) UDP-N-acetyl-alpha-D-glucosamine => UDP-N-acetyl-2-amino-2-deoxy-D-glucuronate. UDP-N-acetyl-alpha-D-glucosamine + 2 NAD+ + H2O <=> UDP-N-acetyl-2-amino-2-deoxy-D-glucuronate + 2 NADH + 2 H+ (R00421, EC 1.1.1.136). Catalysed by UDP-N-acetyl-D-glucosamine/UDP-N-acetyl-D-galactosamine dehydrogenase: ABTW07_0082.
2) UDP-N-acetyl-2-amino-2-deoxy-D-glucuronate <=> UDP-N-acetyl-D-galactosaminuronic acid. Reaction R08706. No gene is listed for this step.
3) From the substrate of step 1: UDP-N-acetyl-alpha-D-glucosamine <=> UDP-N-acetyl-D-galactosamine. Reaction R00418. No gene is listed for this step.
4) UDP-N-acetyl-D-galactosamine => UDP-N-acetyl-D-galactosaminuronic acid. UDP-N-acetyl-D-galactosamine + 2 NAD+ + H2O <=> UDP-N-acetyl-D-galactosaminuronic acid + 2 NADH + 2 H+ (R06894, EC 1.1.1.-). Catalysed by UDP-N-acetyl-D-glucosamine/UDP-N-acetyl-D-galactosamine dehydrogenase: ABTW07_0082.

Further reactions:
D-Mannose 6-phosphate <=> D-Mannose 1-phosphate (R01818, EC 5.4.2.8). Catalysed by phosphomannomutase: ABTW07_0100; phosphomannomutase / phosphoglucomutase: ABTW07_0867.
UDP-glucose => UDP-glucuronate. UDP-glucose + H2O + 2 NAD+ <=> UDP-glucuronate + 2 NADH + 2 H+ (R00286, EC 1.1.1.22). Catalysed by UDPglucose 6-dehydrogenase: ABTW07_0097.
N,N'-Diacetyllegionaminate => CMP-N,N'-diacetyllegionaminate. CTP + N,N'-Diacetyllegionaminate <=> CMP-N,N'-diacetyllegionaminate + Diphosphate (R10182, EC 2.7.7.82). Catalysed by CMP-N,N'-diacetyllegionaminic acid synthase: ABTW07_0089.
UDP-N-acetyl-alpha-D-glucosamine <=> UDP-N-acetyl-D-mannosamine (R00420, EC 5.1.3.14). Catalysed by UDP-N-acetylglucosamine 2-epimerase (non-hydrolysing): ABTW07_2942.
UDP-glucose <=> UDP-alpha-D-galactose (R00291, EC 5.1.3.2). Catalysed by UDP-glucose 4-epimerase: ABTW07_0099, ABTW07_2318.
alpha-D-Glucose 6-phosphate <=> D-Fructose 6-phosphate (R13199, EC 5.3.1.9). Catalysed by glucose-6-phosphate isomerase: ABTW07_0098.
N-Acetyl-D-glucosamine => N-Acetyl-alpha-D-glucosamine 1-phosphate. N-Acetyl-D-glucosamine + ATP <=> N-Acetyl-alpha-D-glucosamine 1-phosphate + ADP (R08968, EC 2.7.1.162, 2.7.1.-). Catalysed by N-acetylmuramate 1-kinase: ABTW07_1812.

Modules complete in this genome:
CMP-KDO biosynthesis, ribulose-5P => CMP-KDO (M00063)
UDP-GlcNAc biosynthesis, prokaryotes, Fru-6P => UDP-GlcNAc (M00909)
UDP-MurNAc biosynthesis, Fru-6P => UDP-MurNAc (M00995)
UDP-MurNAc biosynthesis, anhMurNAc => UDP-MurNAc (M00996)
